RNA degradation - Vibrio cholerae O1 El Tor MS6
KEGG pathway vcs03018
Organism: Vibrio cholerae O1 El Tor MS6 (Prokaryotes > Bacteria > other Gammaproteobacteria > Vibrio)
The steps and any description are KEGG's general ones. This genome's genes are matched to them by orthology.
Class: Genetic Information Processing > Folding, sorting and degradation

Genes
  MS6_0492: adenosine (5')-pentaphospho-(5'')-adenosine pyrophosphohydrolase [K08311; EC 3.6.1.-]
  MS6_1792: ribonuclease E [K08300; EC 3.1.26.12]
  MS6_0166: ATP-dependent RNA helicase RhlB [K03732; EC 5.6.2.7]
  MS6_2178: enolase [K01689; EC 4.2.1.11]
  MS6_0465: polyribonucleotide nucleotidyltransferase [K00962; EC 2.7.7.8]
  MS6_1179: ATP-dependent RNA helicase [K11927; EC 5.6.2.7]
  MS6_A0184: ATP-dependent RNA helicase RhlE [K11927; EC 5.6.2.7]
  MS6_A0813: ATP-dependent RNA helicase [K11927; EC 5.6.2.7]
  MS6_2321: 3'-to-5' exoribonuclease RNase R [K12573; EC 3.1.13.1]
  MS6_A0847: cold-shock DEAD-box protein A [K05592; EC 5.6.2.7]
  MS6_0064: ATP-dependent DNA helicase RecQ [K03654; EC 5.6.2.4]
  MS6_0168: transcription termination factor Rho [K03628]
  MS6_2405: 6-phosphofructokinase [K00850; EC 2.7.1.11]
  MS6_0661: chaperone protein DnaK [K04043]
  MS6_2380: heat shock protein 60 family chaperone GroEL [K04077; EC 5.6.1.7]
  MS6_A0862: heat shock protein 60 family chaperone GroEL [K04077; EC 5.6.1.7]
  MS6_0204: RNA-binding protein Hfq [K03666]
  MS6_0540: polyphosphate kinase [K00937; EC 2.7.4.1]
  MS6_0545: polyphosphate kinase 2 [K22468; EC 2.7.4.34]
  MS6_0414: poly(A) polymerase [K00970; EC 2.7.7.19]
